Pathway: Metabolic pathways - Actinomyces sp. oral taxon 897 (part 2 of 4)
KEGG pathway acto01100
Organism: Actinomyces sp. oral taxon 897 (Prokaryotes > Bacteria > Actinomycetota > Actinomyces)
Projected from a reference pathway through KEGG orthologs, so not all of it need apply to this organism.

Lipoic acid biosynthesis, plants and bacteria, octanoyl-ACP => dihydrolipoyl-E2/H (module M00881, complete in this genome)
(4) [Glycine cleavage system H]-N6-octanoyl-L-lysine <=> Dihydrolipoylprotein. [Glycine cleavage system H]-N6-octanoyl-L-lysine + [Fe-S] cluster scaffold protein carrying a [4Fe-4S]2+ cluster + 2 S-Adenosyl-L-methionine + 2 Reduced [2Fe-2S] ferredoxin + 8 H+ <=> Dihydrolipoylprotein + [Fe-S] cluster scaffold protein + 2 Hydrogen sulfide + 4 Fe2+ + 2 L-Methionine + 2 5'-Deoxyadenosine + 2 Oxidized [2Fe-2S] ferredoxin (R12424, EC 2.8.1.8). Catalysed by lipoyl synthase: C3V41_04030.

Serine biosynthesis, glycerate-3P => serine (module M00020, complete in this genome)
(1) 3-Phospho-D-glycerate <=> 3-Phosphonooxypyruvate. 3-Phospho-D-glycerate + NAD+ <=> 3-Phosphonooxypyruvate + NADH + H+ (R01513, EC 1.1.1.95). Catalysed by D-3-phosphoglycerate dehydrogenase / 2-oxoglutarate reductase: C3V41_09250.
(2) 3-Phosphonooxypyruvate <=> O-Phospho-L-serine. O-Phospho-L-serine + 2-Oxoglutarate <=> 3-Phosphonooxypyruvate + L-Glutamate (R04173, EC 2.6.1.52). Catalysed by phosphoserine aminotransferase: C3V41_09255.
(3) O-Phospho-L-serine <=> L-Serine. O-Phospho-L-serine + H2O <=> L-Serine + Orthophosphate (R00582, EC 3.1.3.3). Catalysed by phosphoserine phosphatase: serB (C3V41_02765).

C10-C20 isoprenoid biosynthesis, bacteria (module M00364, complete in this genome)
(1) Dimethylallyl diphosphate + Isopentenyl diphosphate <=> Geranyl diphosphate. Dimethylallyl diphosphate + Isopentenyl diphosphate <=> Diphosphate + Geranyl diphosphate (R01658, EC 2.5.1.1). Catalysed by geranylgeranyl diphosphate synthase, type I: C3V41_02865.
(2) Geranyl diphosphate + Isopentenyl diphosphate <=> trans,trans-Farnesyl diphosphate. Geranyl diphosphate + Isopentenyl diphosphate <=> Diphosphate + trans,trans-Farnesyl diphosphate (R02003, EC 2.5.1.10). Catalysed by geranylgeranyl diphosphate synthase, type I: C3V41_02865.
(3) trans,trans-Farnesyl diphosphate + Isopentenyl diphosphate <=> Geranylgeranyl diphosphate. trans,trans-Farnesyl diphosphate + Isopentenyl diphosphate <=> Diphosphate + Geranylgeranyl diphosphate (R02061, EC 2.5.1.29). Catalysed by geranylgeranyl diphosphate synthase, type I: C3V41_02865.

Proline biosynthesis, glutamate => proline (module M00015, complete in this genome)
(1) L-Glutamate <=> L-Glutamyl 5-phosphate. ATP + L-Glutamate <=> ADP + L-Glutamyl 5-phosphate (R00239, EC 2.7.2.11). Catalysed by glutamate 5-kinase: proB (C3V41_04535).
(2) L-Glutamyl 5-phosphate <=> L-Glutamate 5-semialdehyde. L-Glutamate 5-semialdehyde + Orthophosphate + NADP+ <=> L-Glutamyl 5-phosphate + NADPH + H+ (R03313, EC 1.2.1.41). Catalysed by glutamate-5-semialdehyde dehydrogenase: C3V41_04530.
(3) L-Glutamate 5-semialdehyde <=> (S)-1-Pyrroline-5-carboxylate. L-Glutamate 5-semialdehyde <=> (S)-1-Pyrroline-5-carboxylate + H2O (R03314). Non-enzymatic.
(4) (S)-1-Pyrroline-5-carboxylate <=> L-Proline. L-Proline + NADP+ <=> (S)-1-Pyrroline-5-carboxylate + NADPH + H+ (R01251, EC 1.5.1.2). Catalysed by pyrroline-5-carboxylate reductase: proC (C3V41_00640).

Arginine biosynthesis, ornithine => arginine (module M00844, complete in this genome)
(1) Carbamoyl phosphate + L-Ornithine <=> L-Citrulline. Carbamoyl phosphate + L-Ornithine <=> Orthophosphate + L-Citrulline (R01398, EC 2.1.3.3). Catalysed by ornithine carbamoyltransferase: argF (C3V41_07180).
(2) L-Citrulline + L-Aspartate <=> N-(L-Arginino)succinate. ATP + L-Citrulline + L-Aspartate <=> AMP + Diphosphate + N-(L-Arginino)succinate (R01954, EC 6.3.4.5). Catalysed by argininosuccinate synthase: C3V41_02300.
(3) N-(L-Arginino)succinate <=> L-Arginine + Fumarate. N-(L-Arginino)succinate <=> Fumarate + L-Arginine (R01086, EC 4.3.2.1). Catalysed by argininosuccinate lyase: argH (C3V41_02320).

GDP-Man biosynthesis, Fru-6P => GDP-Man (module M01000, complete in this genome)
(1) D-Fructose 6-phosphate <=> D-Mannose 6-phosphate. D-Mannose 6-phosphate <=> D-Fructose 6-phosphate (R00772, EC 5.3.1.8). Catalysed by mannose-6-phosphate isomerase: manA (C3V41_05455).
(2) D-Mannose 6-phosphate <=> D-Mannose 1-phosphate (R01818, EC 5.4.2.8). Catalysed by phosphomannomutase: C3V41_12195.
(3) D-Mannose 1-phosphate <=> GDP-mannose. GTP + D-Mannose 1-phosphate <=> Diphosphate + GDP-mannose (R00885, EC 2.7.7.13). Catalysed by mannose-1-phosphate guanylyltransferase: C3V41_05925.

Cysteine biosynthesis, serine => cysteine (module M00021, complete in this genome)
(1) L-Serine <=> O-Acetyl-L-serine. L-Serine + Acetyl-CoA <=> O-Acetyl-L-serine + CoA (R00586, EC 2.3.1.30). Catalysed by serine O-acetyltransferase: cysE (C3V41_00505).
(2) O-Acetyl-L-serine + Hydrogen sulfide <=> L-Cysteine. O-Acetyl-L-serine + Hydrogen sulfide <=> L-Cysteine + Acetate (R00897, EC 2.5.1.47). Catalysed by cysteine synthase: cysK (C3V41_00510).

Phosphate acetyltransferase-acetate kinase pathway, acetyl-CoA => acetate (module M00579, complete in this genome)
(1) Acetyl-CoA <=> Acetyl phosphate. Acetyl-CoA + Orthophosphate <=> CoA + Acetyl phosphate (R00230, EC 2.3.1.8). Catalysed by phosphate acetyltransferase: C3V41_00165.
(2) Acetyl phosphate <=> Acetate. ATP + Acetate <=> ADP + Acetyl phosphate (R00315, EC 2.7.2.1). Catalysed by acetate kinase: C3V41_00160.

Proline degradation, proline => glutamate (module M00970, complete in this genome)
(1) L-Proline <=> (S)-1-Pyrroline-5-carboxylate. L-Proline + Quinone <=> (S)-1-Pyrroline-5-carboxylate + Hydroquinone (R01253, EC 1.5.5.2). Catalysed by RHH-type transcriptional regulator, proline utilization regulon repressor / proline dehydrogenase / delta 1-pyrroline-5-carboxylate dehydrogenase: C3V41_02680.
(2) (S)-1-Pyrroline-5-carboxylate <=> L-Glutamate 5-semialdehyde. L-Glutamate 5-semialdehyde <=> (S)-1-Pyrroline-5-carboxylate + H2O (R03314). Non-enzymatic.
(3) L-Glutamate 5-semialdehyde <=> L-Glutamate. L-Glutamate 5-semialdehyde + NADP+ + H2O <=> L-Glutamate + NADPH + H+ (R13148, EC 1.2.1.88). Catalysed by RHH-type transcriptional regulator, proline utilization regulon repressor / proline dehydrogenase / delta 1-pyrroline-5-carboxylate dehydrogenase: C3V41_02680.

UDP-Galf biosynthesis, UDP-Glc => UDP-Galf (module M01004, complete in this genome)
(1) UDP-glucose <=> UDP-alpha-D-galactose (R00291, EC 5.1.3.2). Catalysed by UDP-glucose 4-epimerase: galE (C3V41_06125).
(2) UDP-alpha-D-galactose <=> UDP-alpha-D-galactofuranose (R00505, EC 5.4.99.9). Catalysed by UDP-galactopyranose mutase: glf (C3V41_06040), glf (C3V41_06050).

Pentose phosphate pathway (Pentose phosphate cycle) (module M00004, partly present)
(1) beta-D-Glucose 6-phosphate <=> D-Glucono-1,5-lactone 6-phosphate. Reaction R02736 (C3V41_02995), as in step 1 of module M00006. Alternatively: Reaction R10907 (C3V41_02995), as in step 1 of module M00006.
(2) D-Glucono-1,5-lactone 6-phosphate <=> 6-Phospho-D-gluconate. Reaction R02035 (pgl), as in step 2 of module M00006.
(3) 6-Phospho-D-gluconate <=> D-Ribulose 5-phosphate. Reaction R01528 (C3V41_03000), as in step 3 of module M00006. Alternatively: Reaction R10221 (C3V41_03000), as in step 3 of module M00006.
(4) D-Ribulose 5-phosphate <=> D-Xylulose 5-phosphate (R01529, EC 5.1.3.1). Catalysed by ribulose-phosphate 3-epimerase: rpe (C3V41_03505).
(5) From the product of step 3: D-Ribulose 5-phosphate <=> D-Ribose 5-phosphate. D-Ribose 5-phosphate <=> D-Ribulose 5-phosphate (R01056, EC 5.3.1.6). Catalysed by ribose 5-phosphate isomerase B: C3V41_00485, C3V41_01650, C3V41_10930.
(6) D-Ribose 5-phosphate + D-Xylulose 5-phosphate <=> Sedoheptulose 7-phosphate + D-Glyceraldehyde 3-phosphate. Sedoheptulose 7-phosphate + D-Glyceraldehyde 3-phosphate <=> D-Ribose 5-phosphate + D-Xylulose 5-phosphate (R01641, EC 2.2.1.1). Catalysed by transketolase: C3V41_06370.
(7) Sedoheptulose 7-phosphate + D-Glyceraldehyde 3-phosphate <=> D-Erythrose 4-phosphate + D-Fructose 6-phosphate. Reaction R08575. No gene is listed for this step.
(8) D-Erythrose 4-phosphate + D-Xylulose 5-phosphate <=> D-Fructose 6-phosphate + D-Glyceraldehyde 3-phosphate. D-Fructose 6-phosphate + D-Glyceraldehyde 3-phosphate <=> D-Erythrose 4-phosphate + D-Xylulose 5-phosphate (R01067, EC 2.2.1.1). Catalysed by transketolase: C3V41_06370.
(9) D-Fructose 6-phosphate <=> alpha-D-Glucose 6-phosphate. Reaction R13199 (C3V41_02890), as in step 2 of module M00001.
(10) alpha-D-Glucose 6-phosphate <=> beta-D-Glucose 6-phosphate (R02739, EC 5.1.3.15, 5.3.1.9). Catalysed by glucose-6-phosphate 1-epimerase: C3V41_03910; glucose-6-phosphate isomerase: C3V41_02890.

Citrate cycle (TCA cycle, Krebs cycle) (module M00009, partly present)
(1) Acetyl-CoA + Oxaloacetate <=> Citrate. Reaction R00351 (C3V41_07235), as in step 1 of module M00010.
(2) Citrate <=> Isocitrate. Reaction R01325 (acnA), as in step 2 of module M00010. Then: Reaction R01900 (acnA), as in step 2 of module M00010. Alternatively: Reaction R01324 (acnA), as in step 2 of module M00010.
(3) Isocitrate <=> 2-Oxoglutarate. Reaction R01899 (C3V41_00955), as in step 3 of module M00010. Then: Reaction R00268 (C3V41_00955), as in step 3 of module M00010. Alternatively: Reaction R00267 (C3V41_00955), as in step 3 of module M00010.
(4) 2-Oxoglutarate + Enzyme N6-(lipoyl)lysine => [Dihydrolipoyllysine-residue succinyltransferase] S-succinyldihydrolipoyllysine. 2-Oxoglutarate + Thiamin diphosphate <=> 3-Carboxy-1-hydroxypropyl-ThPP + CO2 (R00621, EC 1.2.4.2). Catalysed by multifunctional 2-oxoglutarate metabolism enzyme: kgd (C3V41_01000). Then: 3-Carboxy-1-hydroxypropyl-ThPP + Enzyme N6-(lipoyl)lysine <=> [Dihydrolipoyllysine-residue succinyltransferase] S-succinyldihydrolipoyllysine + Thiamin diphosphate (R03316, EC 1.2.4.2). Catalysed by multifunctional 2-oxoglutarate metabolism enzyme: kgd. Alternatively: 2-Oxoglutarate + Enzyme N6-(lipoyl)lysine <=> [Dihydrolipoyllysine-residue succinyltransferase] S-succinyldihydrolipoyllysine + CO2 (R01700, EC 1.2.4.2). Catalysed by multifunctional 2-oxoglutarate metabolism enzyme: kgd.
(5) [Dihydrolipoyllysine-residue succinyltransferase] S-succinyldihydrolipoyllysine => Succinyl-CoA + Enzyme N6-(dihydrolipoyl)lysine. Succinyl-CoA + Enzyme N6-(dihydrolipoyl)lysine <=> CoA + [Dihydrolipoyllysine-residue succinyltransferase] S-succinyldihydrolipoyllysine (R02570, EC 2.3.1.61). Catalysed by multifunctional 2-oxoglutarate metabolism enzyme: kgd.
(6) Enzyme N6-(dihydrolipoyl)lysine <=> Enzyme N6-(lipoyl)lysine. Reaction R07618. No gene is listed for this step.
(7) Succinyl-CoA <=> Succinate. ATP + Succinate + CoA <=> ADP + Orthophosphate + Succinyl-CoA (R00405, EC 6.2.1.5). Catalysed by succinyl-CoA synthetase alpha subunit: C3V41_01380; succinyl-CoA synthetase beta subunit: C3V41_01375.
(8) Succinate <=> Fumarate. Quinone + Succinate <=> Hydroquinone + Fumarate (R02164, EC 1.3.5.1). Catalysed by succinate dehydrogenase flavoprotein subunit: C3V41_06485; succinate dehydrogenase iron-sulfur subunit: C3V41_06480; succinate dehydrogenase cytochrome b subunit: C3V41_06490.
(9) Fumarate <=> (S)-Malate. (S)-Malate <=> Fumarate + H2O (R01082, EC 4.2.1.2). Catalysed by fumarate hydratase, class II: fumC (C3V41_05850).
(10) (S)-Malate <=> Oxaloacetate. (S)-Malate + NAD+ <=> Oxaloacetate + NADH + H+ (R00342, EC 1.1.1.37). Catalysed by malate dehydrogenase: C3V41_01430.

De novo purine biosynthesis, PRPP + glutamine => IMP (module M00048, partly present)
(1) 5-Phospho-alpha-D-ribose 1-diphosphate + L-Glutamine <=> 5-Phosphoribosylamine. 5-Phosphoribosylamine + Diphosphate + L-Glutamate <=> L-Glutamine + 5-Phospho-alpha-D-ribose 1-diphosphate + H2O (R01072, EC 2.4.2.14). Catalysed by amidophosphoribosyltransferase: purF (C3V41_11545).
(2) 5-Phosphoribosylamine <=> 5'-Phosphoribosylglycinamide. ATP + 5-Phosphoribosylamine + Glycine <=> ADP + Orthophosphate + 5'-Phosphoribosylglycinamide (R04144, EC 6.3.4.13). Catalysed by phosphoribosylamine---glycine ligase: C3V41_11380.
(3) 5'-Phosphoribosylglycinamide <=> 5'-Phosphoribosyl-N-formylglycinamide. Formate + ATP + 5'-Phosphoribosylglycinamide <=> ADP + Orthophosphate + 5'-Phosphoribosyl-N-formylglycinamide (R06974, EC 6.3.1.21). Catalysed by phosphoribosylglycinamide formyltransferase 2: C3V41_03380.
(4) 5'-Phosphoribosyl-N-formylglycinamide <=> 2-(Formamido)-N1-(5'-phosphoribosyl)acetamidine. ATP + 5'-Phosphoribosyl-N-formylglycinamide + L-Glutamine + H2O <=> ADP + Orthophosphate + 2-(Formamido)-N1-(5'-phosphoribosyl)acetamidine + L-Glutamate (R04463, EC 6.3.5.3). Catalysed by phosphoribosylformylglycinamidine synthase subunit PurS: C3V41_11425; phosphoribosylformylglycinamidine synthase subunit PurQ / glutaminase: C3V41_11430; phosphoribosylformylglycinamidine synthase subunit PurL: C3V41_11455.
(5) 2-(Formamido)-N1-(5'-phosphoribosyl)acetamidine <=> Aminoimidazole ribotide. ATP + 2-(Formamido)-N1-(5'-phosphoribosyl)acetamidine <=> ADP + Orthophosphate + Aminoimidazole ribotide (R04208, EC 6.3.3.1). Catalysed by phosphoribosylformylglycinamidine cyclo-ligase: C3V41_11550.
(6) Aminoimidazole ribotide <=> 5-Carboxyamino-1-(5-phospho-D-ribosyl)imidazole. ATP + Aminoimidazole ribotide + HCO3- <=> ADP + Orthophosphate + 5-Carboxyamino-1-(5-phospho-D-ribosyl)imidazole (R07404, EC 6.3.4.18). Catalysed by 5-(carboxyamino)imidazole ribonucleotide synthase: C3V41_06135.
(7) 5-Carboxyamino-1-(5-phospho-D-ribosyl)imidazole <=> 1-(5-Phospho-D-ribosyl)-5-amino-4-imidazolecarboxylate (R07405, EC 5.4.99.18). Catalysed by 5-(carboxyamino)imidazole ribonucleotide mutase: purE (C3V41_06130).
(8) 1-(5-Phospho-D-ribosyl)-5-amino-4-imidazolecarboxylate <=> 1-(5'-Phosphoribosyl)-5-amino-4-(N-succinocarboxamide)-imidazole. ATP + 1-(5-Phospho-D-ribosyl)-5-amino-4-imidazolecarboxylate + L-Aspartate <=> ADP + Orthophosphate + 1-(5'-Phosphoribosyl)-5-amino-4-(N-succinocarboxamide)-imidazole (R04591, EC 6.3.2.6). Catalysed by phosphoribosylaminoimidazole-succinocarboxamide synthase: C3V41_11395.
(9) 1-(5'-Phosphoribosyl)-5-amino-4-(N-succinocarboxamide)-imidazole <=> 1-(5'-Phosphoribosyl)-5-amino-4-imidazolecarboxamide. Reaction R04559. No gene is listed for this step.
(10) 1-(5'-Phosphoribosyl)-5-amino-4-imidazolecarboxamide <=> 1-(5'-Phosphoribosyl)-5-formamido-4-imidazolecarboxamide. 10-Formyltetrahydrofolate + 1-(5'-Phosphoribosyl)-5-amino-4-imidazolecarboxamide <=> Tetrahydrofolate + 1-(5'-Phosphoribosyl)-5-formamido-4-imidazolecarboxamide (R04560, EC 2.1.2.3). Catalysed by phosphoribosylaminoimidazolecarboxamide formyltransferase / IMP cyclohydrolase: C3V41_01390.
(11) 1-(5'-Phosphoribosyl)-5-formamido-4-imidazolecarboxamide <=> IMP. IMP + H2O <=> 1-(5'-Phosphoribosyl)-5-formamido-4-imidazolecarboxamide (R01127, EC 3.5.4.10). Catalysed by phosphoribosylaminoimidazolecarboxamide formyltransferase / IMP cyclohydrolase: C3V41_01390.

Tetrahydrofolate biosynthesis, GTP => THF (module M00126, partly present)
(1) GTP <=> Formamidopyrimidine nucleoside triphosphate. GTP + H2O <=> Formamidopyrimidine nucleoside triphosphate (R00428, EC 3.5.4.16). Catalysed by GTP cyclohydrolase IA: folE (C3V41_11825).
(2) Formamidopyrimidine nucleoside triphosphate <=> 2,5-Diaminopyrimidine nucleoside triphosphate. Formamidopyrimidine nucleoside triphosphate + H2O <=> 2,5-Diaminopyrimidine nucleoside triphosphate + Formate (R05046, EC 3.5.4.16). Catalysed by GTP cyclohydrolase IA: folE.
(3) 2,5-Diaminopyrimidine nucleoside triphosphate <=> 2,5-Diamino-6-(5'-triphosphoryl-3',4'-trihydroxy-2'-oxopentyl)-amino-4-oxopyrimidine (R05048, EC 3.5.4.16). Catalysed by GTP cyclohydrolase IA: folE.
(4) 2,5-Diamino-6-(5'-triphosphoryl-3',4'-trihydroxy-2'-oxopentyl)-amino-4-oxopyrimidine <=> 7,8-Dihydroneopterin 3'-triphosphate. 7,8-Dihydroneopterin 3'-triphosphate + H2O <=> 2,5-Diamino-6-(5'-triphosphoryl-3',4'-trihydroxy-2'-oxopentyl)-amino-4-oxopyrimidine (R04639, EC 3.5.4.16). Catalysed by GTP cyclohydrolase IA: folE.
(5) 7,8-Dihydroneopterin 3'-triphosphate <=> Dihydroneopterin phosphate. Reaction R04638. No gene is listed for this step.
(6) Dihydroneopterin phosphate <=> 7,8-Dihydroneopterin. Reaction R04621. No gene is listed for this step.
(7) 7,8-Dihydroneopterin <=> 6-(Hydroxymethyl)-7,8-dihydropterin. Reaction R03504. No gene is listed for this step.
(8) 6-(Hydroxymethyl)-7,8-dihydropterin <=> 6-Hydroxymethyl-7,8-dihydropterin diphosphate. Reaction R03503. No gene is listed for this step.
(9) From the product of step 7: 6-(Hydroxymethyl)-7,8-dihydropterin <=> Dihydropteroate. 6-(Hydroxymethyl)-7,8-dihydropterin + 4-Aminobenzoate <=> Dihydropteroate + H2O (R03066, EC 2.5.1.15). Catalysed by dihydropteroate synthase: folP (C3V41_11885).
(10) From the product of step 8: 6-Hydroxymethyl-7,8-dihydropterin diphosphate <=> Dihydropteroate. 6-Hydroxymethyl-7,8-dihydropterin diphosphate + 4-Aminobenzoate <=> Diphosphate + Dihydropteroate (R03067, EC 2.5.1.15). Catalysed by dihydropteroate synthase: folP.
(11) Dihydropteroate <=> Dihydrofolate. ATP + Dihydropteroate + L-Glutamate <=> ADP + Orthophosphate + Dihydrofolate (R02237, EC 6.3.2.12, 6.3.2.17). Catalysed by dihydrofolate synthase / folylpolyglutamate synthase: C3V41_05785.
(12) Dihydrofolate <=> Tetrahydrofolate. Tetrahydrofolate + NAD+ <=> Dihydrofolate + NADH + H+ (R00936, EC 1.5.1.3). Catalysed by dihydrofolate reductase: C3V41_05805. Alternatively: Tetrahydrofolate + NADP+ <=> Dihydrofolate + NADPH + H+ (R00939, EC 1.5.1.3). Catalysed by dihydrofolate reductase: C3V41_05805.

Gluconeogenesis, oxaloacetate => fructose-6P (module M00003, partly present)
(1) Oxaloacetate <=> Phosphoenolpyruvate. GTP + Oxaloacetate <=> GDP + Phosphoenolpyruvate + CO2 (R00431, EC 4.1.1.32). Catalysed by phosphoenolpyruvate carboxykinase (GTP): C3V41_01260, C3V41_11370. Alternatively: ITP + Oxaloacetate <=> IDP + Phosphoenolpyruvate + CO2 (R00726, EC 4.1.1.32). Catalysed by phosphoenolpyruvate carboxykinase (GTP): C3V41_01260, C3V41_11370.
(2) Phosphoenolpyruvate <=> 2-Phospho-D-glycerate. Reaction R00658 (C3V41_10420), as in step 9 of module M00001.
(3) 2-Phospho-D-glycerate <=> 3-Phospho-D-glycerate. Reaction R01518 (gpmA, C3V41_02570), as in step 8 of module M00001.
(4) 3-Phospho-D-glycerate <=> 3-Phospho-D-glyceroyl phosphate. Reaction R01512 (pgk), as in step 7 of module M00001.
(5) 3-Phospho-D-glyceroyl phosphate <=> D-Glyceraldehyde 3-phosphate. Reaction R01061 (gap), as in step 6 of module M00001.
(6) D-Glyceraldehyde 3-phosphate <=> Glycerone phosphate. Reaction R01015 (C3V41_03350), as in step 5 of module M00001.
(7) Glycerone phosphate + D-Glyceraldehyde 3-phosphate <=> D-Fructose 1,6-bisphosphate. Reaction R01068 (C3V41_05485, C3V41_11270), as in step 4 of module M00001.
(8) D-Fructose 1,6-bisphosphate <=> D-Fructose 6-phosphate. Reaction R00762. No gene is listed for this step.

Menaquinone biosynthesis, chorismate (+ polyprenyl-PP) => menaquinol (module M00116, partly present)
(1) Chorismate <=> Isochorismate (R01717, EC 5.4.4.2). Catalysed by menaquinone-specific isochorismate synthase: C3V41_07160.
(2) Isochorismate <=> 2-Succinyl-5-enolpyruvyl-6-hydroxy-3-cyclohexene-1-carboxylate. Isochorismate + 2-Oxoglutarate <=> 2-Succinyl-5-enolpyruvyl-6-hydroxy-3-cyclohexene-1-carboxylate + CO2 (R08165, EC 2.2.1.9). Catalysed by 2-succinyl-5-enolpyruvyl-6-hydroxy-3-cyclohexene-1-carboxylate synthase: C3V41_07170.
(3) 2-Succinyl-5-enolpyruvyl-6-hydroxy-3-cyclohexene-1-carboxylate <=> (1R,6R)-6-Hydroxy-2-succinylcyclohexa-2,4-diene-1-carboxylate. Reaction R08166. No gene is listed for this step.
(4) (1R,6R)-6-Hydroxy-2-succinylcyclohexa-2,4-diene-1-carboxylate <=> 2-Succinylbenzoate. 2-Succinylbenzoate + H2O <=> (1R,6R)-6-Hydroxy-2-succinylcyclohexa-2,4-diene-1-carboxylate (R04031, EC 4.2.1.113). Catalysed by o-succinylbenzoate synthase: C3V41_07175.
(5) 2-Succinylbenzoate <=> 2-Succinylbenzoyl-CoA. ATP + 2-Succinylbenzoate + CoA <=> AMP + Diphosphate + 2-Succinylbenzoyl-CoA (R04030, EC 6.2.1.26). Catalysed by o-succinylbenzoate---CoA ligase: C3V41_07205.
(6) 2-Succinylbenzoyl-CoA <=> 1,4-Dihydroxy-2-naphthoyl-CoA. 2-Succinylbenzoyl-CoA <=> 1,4-Dihydroxy-2-naphthoyl-CoA + H2O (R07263, EC 4.1.3.36). Catalysed by naphthoate synthase: C3V41_07190.
(7) 1,4-Dihydroxy-2-naphthoyl-CoA <=> 1,4-Dihydroxy-2-naphthoate. Reaction R07262. No gene is listed for this step.
(8) 1,4-Dihydroxy-2-naphthoate + all-trans-Polyprenyl diphosphate <=> Demethylmenaquinol. all-trans-Polyprenyl diphosphate + 1,4-Dihydroxy-2-naphthoate <=> Demethylmenaquinol + Diphosphate + CO2 (R10757, EC 2.5.1.74). Catalysed by 1,4-dihydroxy-2-naphthoate polyprenyltransferase: C3V41_07200.
(9) Demethylmenaquinol <=> Menaquinol. Demethylmenaquinol + S-Adenosyl-L-methionine <=> Menaquinol + S-Adenosyl-L-homocysteine (R09736, EC 2.1.1.163). Catalysed by demethylmenaquinone methyltransferase / 2-methoxy-6-polyprenyl-1,4-benzoquinol methylase: C3V41_07155.

De novo pyrimidine biosynthesis, glutamine (+ PRPP) => UMP (module M00051, partly present)
(1) L-Glutamine <=> Carbamoyl phosphate. 2 ATP + L-Glutamine + HCO3- + H2O <=> 2 ADP + Orthophosphate + L-Glutamate + Carbamoyl phosphate (R00575, EC 6.3.5.5). Catalysed by carbamoyl-phosphate synthase large subunit: carB (C3V41_03565); carbamoyl-phosphate synthase small subunit: C3V41_03570.
(2) Carbamoyl phosphate <=> N-Carbamoyl-L-aspartate. Carbamoyl phosphate + L-Aspartate <=> Orthophosphate + N-Carbamoyl-L-aspartate (R01397, EC 2.1.3.2). Catalysed by aspartate carbamoyltransferase catalytic subunit: C3V41_03580.
(3) N-Carbamoyl-L-aspartate <=> (S)-Dihydroorotate. (S)-Dihydroorotate + H2O <=> N-Carbamoyl-L-aspartate (R01993, EC 3.5.2.3). Catalysed by dihydroorotase: C3V41_03575.
(4) (S)-Dihydroorotate <=> Orotate. (S)-Dihydroorotate + Quinone <=> Orotate + Hydroquinone (R01868, EC 1.3.5.2). Catalysed by dihydroorotate dehydrogenase: C3V41_02480.
(5) Orotate + 5-Phospho-alpha-D-ribose 1-diphosphate <=> Orotidine 5'-phosphate. Orotidine 5'-phosphate + Diphosphate <=> Orotate + 5-Phospho-alpha-D-ribose 1-diphosphate (R01870, EC 2.4.2.10). Catalysed by orotate phosphoribosyltransferase: C3V41_11255.
(6) Orotidine 5'-phosphate <=> UMP. Orotidine 5'-phosphate <=> UMP + CO2 (R00965, EC 4.1.1.23). Catalysed by orotidine-5'-phosphate decarboxylase: pyrF (C3V41_03560).

Shikimate pathway, phosphoenolpyruvate + erythrose-4P => chorismate (module M00022, partly present)
(1) Phosphoenolpyruvate + D-Erythrose 4-phosphate <=> 2-Dehydro-3-deoxy-D-arabino-heptonate 7-phosphate. Reaction R01826. No gene is listed for this step.
(2) 2-Dehydro-3-deoxy-D-arabino-heptonate 7-phosphate <=> 3-Dehydroquinate. 2-Dehydro-3-deoxy-D-arabino-heptonate 7-phosphate <=> 3-Dehydroquinate + Orthophosphate (R03083, EC 4.2.3.4). Catalysed by shikimate kinase / 3-dehydroquinate synthase: aroB (C3V41_03620).
(3) 3-Dehydroquinate <=> 3-Dehydroshikimate. 3-Dehydroquinate <=> 3-Dehydroshikimate + H2O (R03084, EC 4.2.1.10). Catalysed by 3-dehydroquinate dehydratase I: C3V41_10460.
(4) 3-Dehydroshikimate <=> Shikimate. Reaction R02413. No gene is listed for this step.
(5) Shikimate <=> Shikimate 3-phosphate. ATP + Shikimate <=> ADP + Shikimate 3-phosphate (R02412, EC 2.7.1.71). Catalysed by shikimate kinase: C3V41_03615; shikimate kinase / 3-dehydroquinate synthase: aroB.
(6) Shikimate 3-phosphate <=> 5-O-(1-Carboxyvinyl)-3-phosphoshikimate. Phosphoenolpyruvate + Shikimate 3-phosphate <=> Orthophosphate + 5-O-(1-Carboxyvinyl)-3-phosphoshikimate (R03460, EC 2.5.1.19). Catalysed by 3-phosphoshikimate 1-carboxyvinyltransferase: C3V41_00950.
(7) 5-O-(1-Carboxyvinyl)-3-phosphoshikimate <=> Chorismate. 5-O-(1-Carboxyvinyl)-3-phosphoshikimate <=> Chorismate + Orthophosphate (R01714, EC 4.2.3.5). Catalysed by chorismate synthase: C3V41_03625.

Pyrimidine deoxyribonucleotide biosynthesis, UDP => dTTP (module M00938, partly present)
(1) UDP <=> dUDP. Reaction R02018 (C3V41_08975, nrdF), as in step 7 of module M00053.
(2) dUDP <=> dUTP. Reaction R02331 (C3V41_05780), as in step 8 of module M00053.
(3) dUTP <=> dUMP. Reaction R02100. No gene is listed for this step.
(4) dUMP <=> dTMP. dUMP + 5,10-Methylenetetrahydrofolate <=> Dihydrofolate + dTMP (R02101, EC 2.1.1.45). Catalysed by thymidylate synthase: C3V41_05800.
(5) dTMP <=> dTDP. ATP + dTMP <=> ADP + dTDP (R02094, EC 2.7.4.9). Catalysed by dTMP kinase: tmk (C3V41_08270).
(6) dTDP <=> dTTP. ATP + dTDP <=> ADP + dTTP (R02093, EC 2.7.4.6). Catalysed by nucleoside-diphosphate kinase: C3V41_05780.

Tryptophan biosynthesis, chorismate => tryptophan (module M00023, partly present)
(1) Chorismate <=> Anthranilate. Reaction R00985 or R00986. No gene is listed for this step.
(2) Anthranilate <=> N-(5-Phospho-D-ribosyl)anthranilate. N-(5-Phospho-D-ribosyl)anthranilate + Diphosphate <=> Anthranilate + 5-Phospho-alpha-D-ribose 1-diphosphate (R01073, EC 2.4.2.18). Catalysed by anthranilate phosphoribosyltransferase: trpD (C3V41_04275).
(3) N-(5-Phospho-D-ribosyl)anthranilate <=> 1-(2-Carboxyphenylamino)-1-deoxy-D-ribulose 5-phosphate (R03509, EC 5.3.1.24). Catalysed by phosphoribosyl isomerase A: C3V41_02165.
(4) 1-(2-Carboxyphenylamino)-1-deoxy-D-ribulose 5-phosphate <=> Indoleglycerol phosphate. 1-(2-Carboxyphenylamino)-1-deoxy-D-ribulose 5-phosphate <=> Indoleglycerol phosphate + CO2 + H2O (R03508, EC 4.1.1.48). Catalysed by indole-3-glycerol phosphate synthase: C3V41_03800.
(5) Indoleglycerol phosphate <=> L-Tryptophan. L-Serine + Indoleglycerol phosphate <=> L-Tryptophan + D-Glyceraldehyde 3-phosphate + H2O (R02722, EC 4.2.1.20). Catalysed by tryptophan synthase alpha chain: C3V41_04285; tryptophan synthase beta chain: trpB (C3V41_04265).

Ornithine biosynthesis, glutamate => ornithine (module M00028, partly present)
(1) L-Glutamate <=> N-Acetyl-L-glutamate. Acetyl-CoA + L-Glutamate <=> CoA + N-Acetyl-L-glutamate (R00259, EC 2.3.1.1). Catalysed by glutamate N-acetyltransferase / amino-acid N-acetyltransferase: C3V41_02280.
(2) N-Acetyl-L-glutamate <=> N-Acetyl-L-glutamate 5-phosphate. ATP + N-Acetyl-L-glutamate <=> ADP + N-Acetyl-L-glutamate 5-phosphate (R02649, EC 2.7.2.8). Catalysed by acetylglutamate kinase: argB (C3V41_02285).
(3) N-Acetyl-L-glutamate 5-phosphate <=> N-Acetyl-L-glutamate 5-semialdehyde. Reaction R03443. No gene is listed for this step.
(4) N-Acetyl-L-glutamate 5-semialdehyde <=> N-Acetylornithine. N-Acetylornithine + 2-Oxoglutarate <=> N-Acetyl-L-glutamate 5-semialdehyde + L-Glutamate (R02283, EC 2.6.1.11). Catalysed by acetylornithine/N-succinyldiaminopimelate aminotransferase: C3V41_02290.
(5) N-Acetylornithine <=> L-Ornithine. N-Acetylornithine + L-Glutamate <=> L-Ornithine + N-Acetyl-L-glutamate (R02282, EC 2.3.1.35). Catalysed by glutamate N-acetyltransferase / amino-acid N-acetyltransferase: C3V41_02280.

C5 isoprenoid biosynthesis, mevalonate pathway (module M00095, partly present)
(1) Acetyl-CoA <=> Acetoacetyl-CoA. Reaction R00238. No gene is listed for this step.
(2) Acetoacetyl-CoA + Acetyl-CoA <=> (S)-3-Hydroxy-3-methylglutaryl-CoA. Reaction R01978. No gene is listed for this step.
(3) (S)-3-Hydroxy-3-methylglutaryl-CoA <=> (R)-Mevalonate. Reaction R02082. No gene is listed for this step.
(4) (R)-Mevalonate <=> (R)-5-Phosphomevalonate. ATP + (R)-Mevalonate <=> ADP + (R)-5-Phosphomevalonate (R02245, EC 2.7.1.36). Catalysed by mevalonate kinase: mvk (C3V41_01510).
(5) (R)-5-Phosphomevalonate <=> (R)-5-Diphosphomevalonate. ATP + (R)-5-Phosphomevalonate <=> ADP + (R)-5-Diphosphomevalonate (R03245, EC 2.7.4.2). Catalysed by phosphomevalonate kinase: C3V41_01500.
(6) (R)-5-Diphosphomevalonate <=> Isopentenyl diphosphate. ATP + (R)-5-Diphosphomevalonate <=> ADP + Orthophosphate + Isopentenyl diphosphate + CO2 (R01121, EC 4.1.1.33). Catalysed by diphosphomevalonate decarboxylase: mvaD (C3V41_01505).
(7) Isopentenyl diphosphate <=> Dimethylallyl diphosphate. Reaction R01123 (C3V41_01495), as in step 8 of module M00096.

Trehalose biosynthesis, D-glucose-1P => trehalose (module M00565, partly present)
(1) D-Glucose 1-phosphate <=> ADP-glucose. ATP + D-Glucose 1-phosphate <=> Diphosphate + ADP-glucose (R00948, EC 2.7.7.27). Catalysed by glucose-1-phosphate adenylyltransferase: glgC (C3V41_02770).
(2) ADP-glucose <=> Amylose. Reaction R02421. No gene is listed for this step.
(3) Amylose <=> Starch (R02110, EC 2.4.1.18). Catalysed by 1,4-alpha-glucan branching enzyme: C3V41_12405.
(4) Starch <=> Maltodextrin. Starch + n H2O <=> (n+1) Maltodextrin (R11261, EC 3.2.1.68). Catalysed by isoamylase: glgX (C3V41_03940), glgX (C3V41_12445).
(5) Maltodextrin <=> 1-alpha-D-[(1->4)-alpha-D-Glucosyl](n-1)-alpha-D-glucopyranoside. Reaction R01824. No gene is listed for this step.
(6) 1-alpha-D-[(1->4)-alpha-D-Glucosyl](n-1)-alpha-D-glucopyranoside <=> alpha,alpha-Trehalose. 1-alpha-D-[(1->4)-alpha-D-Glucosyl](n-1)-alpha-D-glucopyranoside + H2O <=> alpha,alpha-Trehalose + Maltodextrin (R11256, EC 3.2.1.141). Catalysed by maltooligosyltrehalose trehalohydrolase: C3V41_03950.

Leucine biosynthesis, 2-oxoisovalerate => 2-oxoisocaproate (module M00432, partly present)
(1) 3-Methyl-2-oxobutanoic acid + Acetyl-CoA <=> alpha-Isopropylmalate. alpha-Isopropylmalate + CoA <=> Acetyl-CoA + 3-Methyl-2-oxobutanoic acid + H2O (R01213, EC 2.3.3.13). Catalysed by 2-isopropylmalate synthase: leuA (C3V41_02705).
(2) alpha-Isopropylmalate => (2R,3S)-3-Isopropylmalate. alpha-Isopropylmalate <=> 2-Isopropylmaleate + H2O (R03968, EC 4.2.1.33). Catalysed by 3-isopropylmalate/(R)-2-methylmalate dehydratase small subunit: leuD (C3V41_04770). Then: (2R,3S)-3-Isopropylmalate <=> 2-Isopropylmaleate + H2O (R04001, EC 4.2.1.33). Catalysed by 3-isopropylmalate/(R)-2-methylmalate dehydratase small subunit: leuD.
(3) (2R,3S)-3-Isopropylmalate <=> 4-Methyl-2-oxopentanoate. (2R,3S)-3-Isopropylmalate + NAD+ <=> (2S)-2-Isopropyl-3-oxosuccinate + NADH + H+ (R04426, EC 1.1.1.85). Catalysed by 3-isopropylmalate dehydrogenase: C3V41_05065. Then: 4-Methyl-2-oxopentanoate + CO2 <=> (2S)-2-Isopropyl-3-oxosuccinate (R01652). Non-enzymatic.

Fatty acid biosynthesis, initiation (module M00082, partly present)
(1) Acetyl-CoA <=> Malonyl-CoA. ATP + Acetyl-CoA + HCO3- <=> ADP + Orthophosphate + Malonyl-CoA (R00742, EC 6.4.1.2). Catalysed by acetyl-CoA/propionyl-CoA/long-chain acyl-CoA carboxylase, biotin carboxylase, biotin carboxyl carrier protein: C3V41_03495.
(2) Malonyl-CoA <=> Malonyl-[acyl-carrier protein]. Malonyl-CoA + Acyl-carrier protein <=> CoA + Malonyl-[acyl-carrier protein] (R01626, EC 2.3.1.-). Catalysed by fatty acid synthase, bacteria type: C3V41_03485.
(3) From the substrate of step 1: Acetyl-CoA <=> Acetyl-[acyl-carrier protein]. Acetyl-CoA + Acyl-carrier protein <=> CoA + Acetyl-[acyl-carrier protein] (R01624, EC 2.3.1.-). Catalysed by fatty acid synthase, bacteria type: C3V41_03485.
(4) Acetyl-[acyl-carrier protein] + Malonyl-[acyl-carrier protein] <=> Acetoacetyl-[acp]. Reaction R04355 (C3V41_04455, C3V41_03485), as in step 1 of module M00083.

Molybdenum cofactor biosynthesis, GTP => molybdenum cofactor (module M00880, partly present)
(1) GTP <=> (8S)-3',8-Cyclo-7,8-dihydroguanosine 5'-triphosphate. GTP + S-Adenosyl-L-methionine + Reduced acceptor <=> (8S)-3',8-Cyclo-7,8-dihydroguanosine 5'-triphosphate + 5'-Deoxyadenosine + L-Methionine + Acceptor (R09394, EC 4.1.99.22). Catalysed by GTP 3',8-cyclase: C3V41_05130.
(2) (8S)-3',8-Cyclo-7,8-dihydroguanosine 5'-triphosphate <=> Precursor Z. (8S)-3',8-Cyclo-7,8-dihydroguanosine 5'-triphosphate + H2O <=> Precursor Z + Diphosphate (R11372, EC 4.6.1.17). Catalysed by cyclic pyranopterin monophosphate synthase: moaC (C3V41_05150).
(3) Precursor Z <=> Molybdopterin. Precursor Z + 2 Thiocarboxy-[sulfur-carrier protein] <=> Molybdopterin + 2 Sulfur-carrier protein (R09395, EC 2.8.1.12). Catalysed by molybdopterin synthase catalytic subunit: C3V41_05140.
(4) Molybdopterin <=> Adenylated molybdopterin. Reaction R09726. No gene is listed for this step.
(5) Adenylated molybdopterin <=> Molybdoenzyme molybdenum cofactor. Adenylated molybdopterin + Molybdate <=> Molybdoenzyme molybdenum cofactor + AMP + H2O (R09735, EC 2.10.1.1). Catalysed by molybdopterin molybdotransferase: C3V41_05145, C3V41_10255.

Phenylalanine biosynthesis, chorismate => phenylpyruvate => phenylalanine (module M00024, partly present)
(1) Chorismate <=> Prephenate (R01715, EC 5.4.99.5). Catalysed by chorismate mutase: C3V41_00580.
(2) Prephenate <=> Phenylpyruvate. Prephenate <=> Phenylpyruvate + H2O + CO2 (R01373, EC 4.2.1.51). Catalysed by prephenate dehydratase: C3V41_08665.
(3) Phenylpyruvate <=> L-Phenylalanine. L-Phenylalanine + 2-Oxoglutarate <=> Phenylpyruvate + L-Glutamate (R00694, EC 2.6.1.1, 2.6.1.9). Catalysed by aspartate aminotransferase: C3V41_07145; histidinol-phosphate aminotransferase: C3V41_02140, hisC.

Tyrosine biosynthesis, chorismate => HPP => tyrosine (module M00025, partly present)
(1) Chorismate <=> Prephenate. Reaction R01715 (C3V41_00580), as in step 1 of module M00024.
(2) Prephenate <=> 3-(4-Hydroxyphenyl)pyruvate. Prephenate + NAD+ <=> 3-(4-Hydroxyphenyl)pyruvate + CO2 + NADH + H+ (R01728, EC 1.3.1.12). Catalysed by prephenate dehydrogenase: C3V41_03315.
(3) 3-(4-Hydroxyphenyl)pyruvate <=> L-Tyrosine. L-Tyrosine + 2-Oxoglutarate <=> 3-(4-Hydroxyphenyl)pyruvate + L-Glutamate (R00734, EC 2.6.1.1, 2.6.1.9). Catalysed by aspartate aminotransferase: C3V41_07145; histidinol-phosphate aminotransferase: C3V41_02140, hisC.

Pantothenate biosynthesis, valine/L-aspartate => pantothenate (module M00119, partly present)
(1) L-Valine <=> 3-Methyl-2-oxobutanoic acid. Reaction R01214 (C3V41_05060), as in step 5 of module M00019.
(2) 3-Methyl-2-oxobutanoic acid <=> 2-Dehydropantoate. 5,10-Methylenetetrahydrofolate + 3-Methyl-2-oxobutanoic acid + H2O <=> Tetrahydrofolate + 2-Dehydropantoate (R01226, EC 2.1.2.11). Catalysed by 3-methyl-2-oxobutanoate hydroxymethyltransferase: panB (C3V41_02575).
(3) 2-Dehydropantoate <=> (R)-Pantoate. Reaction R02472. No gene is listed for this step.
(4) New starting compound: L-Aspartate <=> beta-Alanine. L-Aspartate <=> beta-Alanine + CO2 (R00489, EC 4.1.1.11). Catalysed by aspartate 1-decarboxylase: C3V41_11920.
(5) (R)-Pantoate + beta-Alanine <=> Pantothenate. Reaction R02473. No gene is listed for this step.

Coenzyme A biosynthesis, pantothenate => CoA (module M00120, partly present)
(1) Pantothenate <=> D-4'-Phosphopantothenate. ATP + Pantothenate <=> ADP + D-4'-Phosphopantothenate (R03018, EC 2.7.1.33). Catalysed by type I pantothenate kinase: C3V41_06535.
(2) D-4'-Phosphopantothenate <=> (R)-4'-Phosphopantothenoyl-L-cysteine. Reaction R04230 or R04231. No gene is listed for this step.
(3) (R)-4'-Phosphopantothenoyl-L-cysteine <=> Pantetheine 4'-phosphate. Reaction R03269. No gene is listed for this step.
(4) Pantetheine 4'-phosphate <=> Dephospho-CoA. ATP + Pantetheine 4'-phosphate <=> Diphosphate + Dephospho-CoA (R03035, EC 2.7.7.3). Catalysed by pantetheine-phosphate adenylyltransferase: C3V41_04630.
(5) Dephospho-CoA <=> CoA. ATP + Dephospho-CoA <=> ADP + CoA (R00130, EC 2.7.1.24). Catalysed by dephospho-CoA kinase: C3V41_03745.

Denitrification, nitrate => nitrogen (module M00529, partly present)
(1) Nitrate <=> Nitrite. Nitrite + Acceptor + H2O <=> Nitrate + Reduced acceptor (R00798, EC 1.7.99.-). Catalysed by nitrate reductase / nitrite oxidoreductase, alpha subunit: C3V41_05170; nitrate reductase / nitrite oxidoreductase, beta subunit: narH (C3V41_05175); nitrate reductase gamma subunit: narI (C3V41_05185).
(2) Nitrite <=> Nitric oxide. Nitric oxide + H2O + Ferricytochrome c <=> Nitrite + Ferrocytochrome c + H+ (R00783, EC 1.7.2.1). Catalysed by nitrite reductase (NO-forming): C3V41_05115. Alternatively: Nitric oxide + H2O + Oxidized azurin <=> Nitrite + Reduced azurin + H+ (R00785, EC 1.7.2.1). Catalysed by nitrite reductase (NO-forming): C3V41_05115.
(3) Nitric oxide <=> Nitrous oxide. Reaction R00294. No gene is listed for this step.
(4) Nitrous oxide <=> Nitrogen. Reaction R02804. No gene is listed for this step.

Galactose degradation, Leloir pathway, galactose => alpha-D-glucose-1P (module M00632, partly present)
(1) D-Galactose <=> alpha-D-Galactose (R10619, EC 5.1.3.3). Catalysed by aldose 1-epimerase: C3V41_06235.
(2) alpha-D-Galactose <=> alpha-D-Galactose 1-phosphate. ATP + alpha-D-Galactose <=> ADP + alpha-D-Galactose 1-phosphate (R01092, EC 2.7.1.6). Catalysed by galactokinase: C3V41_01065, galK (C3V41_05950).
(3) alpha-D-Galactose 1-phosphate + UDP-glucose <=> UDP-alpha-D-galactose + D-Glucose 1-phosphate. Reaction R00955. No gene is listed for this step.
(4) UDP-alpha-D-galactose <=> UDP-glucose. Reaction R00291 (galE), as in step 1 of module M01004.
